Arginine and proline metabolism in Jonesia denitrificans (strain ATCC 14870 / DSM 20603 / CIP 55134)
Subsystem of Path2Models BMID000000140804, a genome-scale metabolic model of Jonesia denitrificans (strain ATCC 14870 / DSM 20603 / CIP 55134). It holds 31 reactions and 40 genes.
The model assigns no subsystems; reactions are grouped by the KEGG pathway of their KEGG reaction, so a group may be only a fragment of its pathway. Arrows are two-way because the pipeline did not curate directions.

1. L-Glutamate:ammonia ligase (ADP-forming), EC 6.3.1.2
   H(+) + L-glutamine zwitterion + ADP + phosphate <=> NH4(+) + ATP + L-glutamate  (intracellular)
   Genes: Jden_1484 or Jden_1487 or MetaCyc_GH77_1528_MONOMER or MetaCyc_GH77_1531_MONOMER
   KEGG R00253

2. L-Glutamate:NADP+ oxidoreductase (deaminating), EC 1.4.1.13, 1.4.1.2, 1.4.1.3, 1.4.1.4
   H2O + NADP(+) + L-glutamate <=> H(+) + NH4(+) + 2-oxoglutarate + NADPH  (intracellular)
   Genes: Jden_2359 or Jden_1219 or Jden_1220 or MetaCyc_GH77_1257_MONOMER or MetaCyc_GH77_2434_MONOMER
   KEGG R00248

3. N2-Acetyl-L-ornithine:2-oxoglutarate aminotransferase, EC 2.6.1.11
   2-oxoglutarate + N(2)-acetyl-L-ornithine zwitterion <=> 2-acetamido-5-oxopentanoate + L-glutamate  (intracellular)
   Genes: Jden_1114 or MetaCyc_GH77_1145_MONOMER
   KEGG R02283

4. N-acetyl-L-glutamate-5-semialdehyde:NADP+ 5-oxidoreductase (phosphrylating), EC 1.2.1.38
   H(+) + N-acetyl-L-gamma-glutamyl phosphate(3-) + NADPH <=> 2-acetamido-5-oxopentanoate + NADP(+) + phosphate  (intracellular)
   Genes: Jden_1111 or MetaCyc_GH77_1142_MONOMER
   KEGG R03443

5. L-Proline:NADP+ 5-oxidoreductase, EC 1.5.1.2
   2 H(+) + (S)-1-pyrroline-5-carboxylate + NADPH <=> L-proline + NADP(+)  (intracellular)
   Genes: Jden_0968 or MetaCyc_GH77_999_MONOMER
   KEGG R01251

6. trans-4-Hydroxy-L-proline:NADP+ 5-oxidoreductase, EC 1.5.1.12, 1.5.1.2
   H(+) + H(+) + NADPH + 1-pyrroline-3-hydroxy-5-carboxylate <=> NADP(+) + trans-4-hydroxy-L-proline zwitterion  (intracellular)
   Genes: Jden_0968
   KEGG R03293

7. trans-4-Hydroxy-L-proline:NAD+ 5-oxidoreductase, EC 1.5.1.12, 1.5.1.2
   H(+) + H(+) + NADH(2-) + 1-pyrroline-3-hydroxy-5-carboxylate <=> NAD(+) + trans-4-hydroxy-L-proline zwitterion  (intracellular)
   Genes: Jden_0968
   KEGG R03291

8. trans-4-Hydroxy-L-proline:(acceptor) oxidoreductase, EC 1.5.-.-, 1.5.1.12, 1.5.99.8
   H(+) + FADH2 + 1-pyrroline-3-hydroxy-5-carboxylate <=> trans-4-hydroxy-L-proline zwitterion + FAD  (intracellular)
   Genes: Jden_0968
   KEGG R03295

9. L-Proline:NAD+ 5-oxidoreductase, EC 1.5.1.2, 1.5.99.8
   H(+) + H(+) + NADH(2-) + (S)-1-pyrroline-5-carboxylate <=> L-proline + NAD(+)  (intracellular)
   Genes: Jden_0968
   KEGG R01248

10. 4-aminobutanal:NAD+ 1-oxidoreductase, EC 1.2.1.-, 1.2.1.19, 1.2.1.3
   H2O + 4-ammoniobutanal + NAD(+) <=> 2 H(+) + NADH(2-) + 4-aminobutanoate  (intracellular)
   Genes: Jden_1965
   KEGG R02549

11. 4-Aminobutyraldehyde:NAD+ oxidoreductase, EC 1.2.1.3
   H2O + 4-ammoniobutanal + NADP(+) <=> 2 H(+) + 4-aminobutanoate + NADPH  (intracellular)
   Genes: Jden_1965
   KEGG R01986

12. N4-Acetylaminobutanal:NAD+ oxidoreductase, EC 1.2.1.3
   2 H(+) + NADH(2-) + 4-acetamidobutanoate <=> 4-acetamidobutanal + H2O + NAD(+)  (intracellular)
   Genes: Jden_1965 or MetaCyc_GH77_2025_MONOMER
   KEGG R05050

13. L-glutamate:NAD+ oxidoreductase (deaminating), EC 1.4.1.2, 1.4.1.3, 1.4.1.4
   H2O + NAD(+) + L-glutamate <=> H(+) + NADH(2-) + NH4(+) + 2-oxoglutarate  (intracellular)
   Genes: Jden_2359 or Jden_1219 or Jden_1220
   KEGG R00243

14. N-succinyl-L-glutamate 5-semialdehyde:NAD+ oxidoreductase, EC 1.2.1.71
   2 H(+) + NADH(2-) + N-(3-carboxylatopropanoyl)-L-glutamate(3-) <=> N-succinyl-L-glutamic 5-semialdehyde(2-) + H2O + NAD(+)  (intracellular)
   Genes: MetaCyc_GH77_2025_MONOMER
   KEGG R05049

15. L-Arginine iminohydrolase, EC 3.5.3.15, 3.5.3.6
   H2O + L-argininium(1+) <=> NH4(+) + L-citrulline zwitterion  (intracellular)
   Genes: Jden_0146 or MetaCyc_GH77_149_MONOMER
   KEGG R00552

16. L-Citrulline:L-aspartate ligase (AMP-forming), EC 6.3.4.5
   H(+) + diphosphate(3-) + AMP + (N(omega)-L-arginino)succinate(1-) <=> L-citrulline zwitterion + ATP + L-aspartate(1-)  (intracellular)
   Genes: Jden_1117 or MetaCyc_GH77_1148_MONOMER
   KEGG R01954

17. Carbamoyl-phosphate:L-ornithine carbamoyltransferase, EC 2.1.3.3
   H(+) + L-citrulline zwitterion + phosphate <=> L-ornithinium(1+) + carbamoyl phosphate(2-)  (intracellular)
   Genes: Jden_1115 or MetaCyc_GH77_1146_MONOMER
   KEGG R01398

18. N2-Acetyl-L-ornithine:L-glutamate N-acetyltransferase, EC 2.3.1.35
   L-ornithinium(1+) + N-acetyl-L-glutamate(2-) <=> N(2)-acetyl-L-ornithine zwitterion + L-glutamate  (intracellular)
   Genes: Jden_1112 or MetaCyc_GH77_1143_MONOMER
   KEGG R02282

19. N2-Acetyl-L-ornithine amidohydrolase, EC 3.5.1.14, 3.5.1.16
   H2O + N(2)-acetyl-L-ornithine zwitterion <=> L-ornithinium(1+) + acetate  (intracellular)
   Genes: Jden_1112 or MetaCyc_GH77_599_MONOMER
   KEGG R00669

20. acetyl-CoA:L-glutamate N-acetyltransferase, EC 2.1.4.1, 2.3.1.1
   H(+) + CoA + N-acetyl-L-glutamate(2-) <=> acetyl-CoA(4-) + L-glutamate  (intracellular)
   Genes: Jden_0489 or Jden_1112 or MetaCyc_GH77_1143_MONOMER
   KEGG R00259

21. ATP:L-glutamate 5-phosphotransferase, EC 2.7.2.11
   ATP + L-glutamate <=> L-gamma-glutamyl phosphate(2-) + ADP  (intracellular)
   Genes: Jden_1649 or MetaCyc_GH77_1699_MONOMER
   KEGG R00239

22. L-glutamate-5-semialdehyde:NADP+ 5-oxidoreductase (phosphorylating), EC 1.2.1.41
   H(+) + L-gamma-glutamyl phosphate(2-) + NADPH <=> L-glutamic 5-semialdehyde zwitterion + NADP(+) + phosphate  (intracellular)
   Genes: Jden_1645 or MetaCyc_GH77_1695_MONOMER
   KEGG R03313

23. R03314
   H(+) + H2O + (S)-1-pyrroline-5-carboxylate <=> L-glutamic 5-semialdehyde zwitterion  (intracellular)
   KEGG R03314

24. L-Arginine,NADPH:oxygen oxidoreductase (nitric-oxide-forming), EC 1.14.13.165, 1.14.13.39
   4 H2O + 2 L-citrulline zwitterion + 2 nitric oxide + 3 NADP(+) <=> H(+) + 4 dioxygen + 3 NADPH + 2 L-argininium(1+)  (intracellular)
   Genes: Jden_0146
   KEGG R00557

25. 2-(Nomega-L-arginino)succinate arginine-lyase (fumarate-forming), EC 4.3.2.1
   L-argininium(1+) + fumarate(2-) <=> (N(omega)-L-arginino)succinate(1-)  (intracellular)
   Genes: Jden_1118 or MetaCyc_GH77_1149_MONOMER
   KEGG R01086

26. L-Glutamine amidohydrolase, EC 1.4.1.13, 1.4.7.1, 3.5.1.2, 3.5.1.38, 4.3.3.6, 6.3.5.4, 6.3.5.5
   H2O + L-glutamine zwitterion <=> NH4(+) + L-glutamate  (intracellular)
   Genes: Jden_1484 or Jden_1487 or MetaCyc_GH77_869_MONOMER or MetaCyc_GH77_1257_MONOMER or MetaCyc_GH77_1360_MONOMER or MetaCyc_GH77_1361_MONOMER or MetaCyc_GH77_1256_MONOMER
   KEGG R00256

27. Carbon-dioxide:ammonia ligase (ADP-forming,carbamate-phosphorylating), EC 6.3.4.16
   3 H(+) + carbamoyl phosphate(2-) + 2 ADP + phosphate <=> CO(2) + NH4(+) + H2O + 2 ATP  (intracellular)
   Genes: MetaCyc_GH77_1360_MONOMER or MetaCyc_GH77_1361_MONOMER
   KEGG R00149

28. ATP:carbamate phosphotransferase, EC 2.7.2.2
   2 H(+) + carbamoyl phosphate(2-) + ADP <=> CO(2) + NH4(+) + ATP  (intracellular)
   KEGG R00150

29. L-proline:(acceptor) oxidoreductase, EC 1.5.99.8
   H(+) + AH2 + (S)-1-pyrroline-5-carboxylate <=> L-proline + an oxidized electron acceptor  (intracellular)
   Genes: Jden_0968
   KEGG R01253

30. ATP:N-acetyl-L-glutamate 5-phosphotransferase, EC 2.7.2.8
   ATP + N-acetyl-L-glutamate(2-) <=> N-acetyl-L-gamma-glutamyl phosphate(3-) + ADP  (intracellular)
   Genes: Jden_1113 or MetaCyc_GH77_1144_MONOMER
   KEGG R02649

31. D-4-Hydroxy-2-oxoglutarate glyoxylate-lyase, EC 4.1.1.3, 4.1.2.14, 4.1.3.16
   pyruvate + glyoxylate <=> D-4-hydroxy-2-oxoglutarate  (intracellular)
   Genes: Jden_2209
   KEGG R00471

Genes: Jden_1117, MetaCyc_GH77_1148_MONOMER, Jden_1118, MetaCyc_GH77_1149_MONOMER, Jden_2359, Jden_1219, Jden_1220, MetaCyc_GH77_1257_MONOMER, MetaCyc_GH77_2434_MONOMER, Jden_1484, Jden_1487, MetaCyc_GH77_1528_MONOMER, MetaCyc_GH77_1531_MONOMER, Jden_1115, MetaCyc_GH77_1146_MONOMER, Jden_0489, Jden_1112, MetaCyc_GH77_1143_MONOMER, Jden_1113, MetaCyc_GH77_1144_MONOMER, Jden_1111, MetaCyc_GH77_1142_MONOMER, Jden_1114, MetaCyc_GH77_1145_MONOMER, Jden_0968, MetaCyc_GH77_999_MONOMER, Jden_2209, Jden_1649, MetaCyc_GH77_1699_MONOMER, Jden_1645, MetaCyc_GH77_1695_MONOMER, Jden_1965, MetaCyc_GH77_2025_MONOMER, Jden_0146, MetaCyc_GH77_149_MONOMER, MetaCyc_GH77_869_MONOMER, MetaCyc_GH77_1360_MONOMER, MetaCyc_GH77_1361_MONOMER, MetaCyc_GH77_1256_MONOMER, MetaCyc_GH77_599_MONOMER